1-Acyl-sn-glycero-3-phosphoglycerol (N-C12:0) metabolism (SMP0692220)

Organism: Bacteroides graminisolvens
Category: Metabolite Pathway / Metabolic
Propagated by homology from SMP0653493

Description
The metabolism of 1-Acyl-sn-glycero-3-phosphoethanolamine compounds represents a tightly coordinated sequence of biosynthetic and degradative processes that connect lipid metabolism with central carbon pathways such as glycolysis. The pathway typically begins with the formation of glycerol 3-phosphate, generated through the NADPH-dependent reduction of dihydroxyacetone phosphate (DHAP) by glycerol-3-phosphate dehydrogenase, linking the lipid pathway to glycolytic intermediates. This glycerol 3-phosphate then serves as a foundational scaffold for phospholipid biosynthesis. In the first acylation step, glycerol-3-phosphate acyltransferase transfers an acyl group from a corresponding acyl-CoA (such as lauroyl-, myristoyl-, or palmitoyl-CoA) to the sn-1 position, producing a lysophosphatidic acid (LysoPA) species. A second acyl chain, typically unsaturated, is added at the sn-2 position by 1-acylglycerol-3-phosphate O-acyltransferase, forming a fully acylated phosphatidic acid (PA). This PA is then activated by CDP-diglyceride synthetase using cytidine triphosphate (CTP) to yield CDP-diacylglycerol (CDP-DG), a key intermediate in the biosynthesis of phospholipids. Through the action of phosphatidylserine synthase, L-serine is incorporated to form phosphatidylserine (PS), which is subsequently decarboxylated by phosphatidylserine decarboxylase to produce phosphatidylethanolamine (PE). This PE can then undergo N-acylation of its ethanolamine headgroup, catalyzed by phospholipase A1, which transfers an additional acyl group (often saturated) from an acyl-CoA to form 1-Acyl-sn-glycero-3-phosphoethanolamine (N-acyl-PE). At this point, the N-acyl-PE molecule may function as a membrane-associated signaling or structural lipid. However, it can also be routed back into central metabolism. Glycerophosphoryl diester phosphodiesterase hydrolyzes the compound to yield 1-acyl-sn-glycerol 3-phosphate, ethanolamine, and a proton. The liberated ethanolamine is further catabolized by ethanolamine ammonia-lyase, which converts it into acetaldehyde and ammonia. Acetaldehyde is then oxidized by acetaldehyde dehydrogenase in the presence of NAD⁺ and Coenzyme A to form acetyl-CoA, a core metabolic intermediate that feeds directly into the TCA cycle or glycolysis via the acetyl-CoA.